One subsystem of Pseudomonas_putida_KT2440_SEED_model (auz107/DS_Lab), a genome-scale metabolic model of Pseudomonas putida KT2440: 9 reactions and 10 genes.
The model file names no subsystems; reactions are grouped by the subsystem or pathway that their identifiers have in BiGG, VMH, KEGG or MetaCyc, so a group may be only a fragment of its pathway.

- NADP + tetrahydrodipicolinate ⇌ NADPH + H+ + Dihydrodipicolinate in the cytosol. 2,3,4,5-Tetrahydrodipicolinate:NADP+ oxidoreductase (EC 1.3.1.26), encoded by peg.4663.
- H2O + N-Succinyl-L-2,6-diaminopimelate ⇌ Succinate + LL-2,6-Diaminopimelate in the cytosol. N-Succinyl-LL-2,6-diaminoheptanedioate amidohydrolase (EC 3.5.1.18), encoded by peg.1512.
- LL-2,6-Diaminopimelate ⇌ meso-2,6-Diaminopimelate in the cytosol. LL-2,6-Diaminoheptanedioate 2-epimerase (EC 5.1.1.7), encoded by (peg.3750) or (peg.5159).
- H+ + meso-2,6-Diaminopimelate → CO2 + L-Lysine in the cytosol. meso-2,6-Diaminoheptanedioate carboxy-lyase (EC 4.1.1.20), encoded by (peg.2057) or (peg.5158).
- ATP + meso-2,6-Diaminopimelate + UDP-N-acetylmuramoyl-L-alanyl-D-glutamate → ADP + Phosphate + H+ + UDP-N-acetylmuramoyl-L-alanyl-D-gamma-glutamyl-meso-2-6-diaminopimelate in the cytosol. UDP-N-acetylmuramoyl-L-alanyl-D-glutamate:meso-2,6- (EC 6.3.2.13), encoded by peg.1321.
- ATP + Ala-Ala + UDP-N-acetylmuramoyl-L-alanyl-D-gamma-glutamyl-meso-2-6-diaminopimelate → ADP + Phosphate + H+ + UDP-N-acetylmuramoyl-L-alanyl-D-glutamyl-6-carboxy-L-lysyl-D-alanyl- D-alanine in the cytosol. UDP-N-acetylmuramoyl-L-alanyl-D-glutamyl-meso-2,6- (EC 6.3.2.15), encoded by peg.1322.
- 2-Oxoglutarate + N-Succinyl-L-2,6-diaminopimelate ⇌ L-Glutamate + N-Succinyl-L-2-amino-6-oxopimelate in the cytosol. N-Succinyl-L-2,6-diaminoheptanedioate:2-ocoglytarate (EC 2.6.1.17), encoded by peg.1575.
- 2-Oxoglutarate + L-2-Aminoadipate ⇌ L-Glutamate + 2-Oxoadipate in the cytosol. L-2-Aminoadipate:2-oxoglutarate aminotransferase (EC 2.6.1.39), encoded by unknown gene.
- H2O + Succinyl-CoA + tetrahydrodipicolinate ⇌ CoA + N-Succinyl-L-2-amino-6-oxopimelate in the cytosol. Succinyl-CoA:2,3,4,5-tetrahydropyridine-2,6-dicarboxylate (EC 2.3.1.117), encoded by peg.1517.

Genes: peg.2057, peg.5158, peg.3750, peg.5159, peg.4663, peg.1512, peg.1575, peg.1517, peg.1321, peg.1322

Subsystem: Lysine biosynthesis